Path2Models BMID000000141877: Stilbenoid, diarylheptanoid and gingerol biosynthesis
Organism: Streptomyces avermitilis (strain ATCC 31267 / DSM 46492 / JCM 5070 / NCIMB 12804 / NRRL 8165 / MA-4680)
1 reaction and 8 genes.
The model assigns no subsystems; reactions are grouped by the KEGG pathway of their KEGG reaction, so a group may be only a fragment of its pathway. Arrows are two-way because the pipeline did not curate directions.

1. R04257, EC 1.14.-.-
   piceatannol <=> trans-resveratrol  (intracellular)
   Genes: SAVERM_RS10465 [SAV_1987] or SAVERM_RS10835 [SAV_2061] or SAVERM_RS12415 [SAV_2377] or SAVERM_RS18270 [SAV_3536] or SAVERM_RS19110 [SAV_3704] or SAVERM_RS20040 [SAV_3882] or SAVERM_RS32160 [SAV_6249] or SAVERM_RS04645 [SAV_838]
   KEGG R04257